One subsystem of Methanothermobacter_A_sp_ (MetabioinfomicsLab/Sanguineti_2025_code), a genome-scale metabolic model of an organism or community that the file does not name: 3 reactions and 2 genes.

reaction | equation | compartment | EC | gene rule | PMID
Acetate:CoA ligase (AMP-forming) | ATP + CoA + Acetate -> H+ + PPi + AMP + Acetyl-CoA | cytosol | 6.2.1.1 | mca_mca_bin_63425_contig_128959_365_2260 or mca_mca_bin_63425_contig_86160_1306_2970 | -
ATP:acetate adenylyltransferase | ATP + Acetate -> PPi + Acetyl adenylate | cytosol | 6.2.1.1 | mca_mca_bin_63425_contig_128959_365_2260 or mca_mca_bin_63425_contig_86160_1306_2970 | -
acetyl adenylate:CoA acetyltransferase | CoA + Acetyl adenylate -> H+ + AMP + Acetyl-CoA | cytosol | 6.2.1.1 | mca_mca_bin_63425_contig_128959_365_2260 or mca_mca_bin_63425_contig_86160_1306_2970 | -

Subsystem: adlupulone and adhumulone biosynthesis